One subsystem of Treponema_pallidum_subsp._pallidum_str._Nichols_SEED_model (yw595/SEED), a genome-scale metabolic model of Treponema pallidum subsp. pallidum str. Nichols: 13 reactions and 5 genes.
The model file names no subsystems; reactions are grouped by the subsystem or pathway that their identifiers have in BiGG, VMH, KEGG or MetaCyc, so a group may be only a fragment of its pathway.

1. Ribonucleotide reductase: GDP, EC 1.17.4.1
   GDP + trdrd => H2O + dGDP + trdox  (cytosol)
   Genes: (peg.1003) or (peg.52)

2. ATP:nucleoside-diphosphate phosphatransferase, EC 2.7.4.6
   ATP + dGDP <=> ADP + dGTP  (cytosol)
   Genes: peg.1005

3. Ribonucleotide reductase: ADP, EC 1.17.4.1
   ADP + trdrd => H2O + dADP + trdox  (cytosol)
   Genes: (peg.1003) or (peg.52)

4. ATP:nucleoside-diphosphate phosphatransferase, EC 2.7.4.6
   ATP + dADP <=> ADP + dATP  (cytosol)
   Genes: peg.1005

5. ATP phosphohydrolase (protein-secreting), EC 3.6.1.3
   H2O + ATP => ADP + Phosphate + H+  (cytosol)
   Genes: none (spontaneous)

6. rxn04457
   H+ + 5-Hydroxy-2-oxo-4-ureido-2,5-dihydro-1H-imidazole-5-carboxylate => CO2 + (R)-Allantoin  (cytosol)
   Genes: none (spontaneous)

7. rxn04456, EC 4.1.1.-
   H+ + 5-Hydroxy-2-oxo-4-ureido-2,5-dihydro-1H-imidazole-5-carboxylate => CO2 + Allantoin  (cytosol)
   Genes: none (spontaneous)

8. ATP:inosine 5'-phosphotransferase, EC 2.7.1.73
   ATP + Inosine <=> ADP + IMP  (cytosol)
   Genes: GAPFILLING

9. IMP:NAD+ oxidoreductase, EC 1.1.1.205
   H2O + NAD + IMP <=> NADH + H+ + XMP  (cytosol)
   Genes: GAPFILLING

10. Xanthosine-5'-phosphate:ammonia ligase (AMP-forming), EC 6.3.4.1
   ATP + NH3 + XMP <=> PPi + AMP + H+ + GMP  (cytosol)
   Genes: GAPFILLING

11. ATP:(d)GMP phosphotransferase, EC 2.7.4.8
   ATP + GMP <=> ADP + GDP  (cytosol)
   Genes: GAPFILLING

12. Deoxyadenosine aminohydrolase, EC 3.5.4.4
   H2O + H+ + Deoxyadenosine => NH3 + Deoxyinosine  (cytosol)
   Genes: GAPFILLING

13. ATP pyrophosphate-lyase (cyclizing), EC 4.6.1.1
   ATP => PPi + cAMP  (cytosol)
   Genes: peg.485

Genes: peg.1003, peg.52, peg.1005, GAPFILLING, peg.485

Subsystem: Purine metabolism